One subsystem of Generated by homology with MetaCyc database (JunGeng/Microbiota-D3), a genome-scale metabolic model of Streptococcus sp. oral taxon 071 str. 73H25AP: 5 reactions and 5 genes.

1. fructose-bisphosphate aldolase;fructose-1,6-bisphosphate aldolase;D-fructose-1,6-bisphosphate D-glyceraldehyde-3-phosphate-lyase (glycerone-phosphate-forming);fructose bisphosphate aldolase;D-fructose 1,6-bisphosphate aldolase, EC 4.1.2.13
   beta-D-fructose 1,6-bisphosphate <=> glycerone phosphate + D-glyceraldehyde 3-phosphate  (system)
   Genes: WP_001019007.1

2. triose phosphate isomerase;D-glyceraldehyde-3-phosphate aldose-ketose-isomerase;triosephosphate isomerase;triose-phosphate isomerase, EC 5.3.1.1
   D-glyceraldehyde 3-phosphate <=> glycerone phosphate  (system)
   Genes: WP_000087901.1

3. enolase;phosphoglycerate enolase;phosphopyruvate hydratase, EC 4.2.1.11
   2-phospho-D-glycerate <=> phosphoenolpyruvate + H2O  (system)
   Genes: WP_000022823.1

4. pyruvate kinase, EC 2.7.1.40
   ADP + phosphoenolpyruvate + H+ => ATP + pyruvate  (system)
   Genes: WP_001042792.1

5. phosphohexose isomerase;phosphoglucose isomerase;glucose-6-phosphate isomerase;Glucose-6-phosphate isomerase;glucose 6-phosphate isomerase, EC 5.3.1.9
   D-glucose-6-phosphate <=> beta-D-fructofuranose 6-phosphate  (system)
   Genes: WP_000018252.1

Genes: WP_001019007.1, WP_000022823.1, WP_000087901.1, WP_000018252.1, WP_001042792.1

Subsystem: glycolysis V (Pyrococcus)